One subsystem of Path2Models BMID000000142602, a genome-scale metabolic model of Pantoea ananatis PA13: 23 reactions and 38 genes.
The model assigns no subsystems; reactions are grouped by the KEGG pathway of their KEGG reaction, so a group may be only a fragment of its pathway. Arrows are two-way because the pipeline did not curate directions.

- D-fructofuranose 1,6-bisphosphate(4-) <=> D-glyceraldehyde 3-phosphate + glycerone phosphate in the intracellular. D-fructose-1,6-bisphosphate D-glyceraldehyde-3-phosphate-lyase (glycerone-phosphate-forming) (EC 4.1.2.13), encoded by PAGR_RS03675 or PAGR_RS03680 or fbaA or PAGR_RS08470 or PAGR_RS11475.
- glycerone phosphate <=> D-glyceraldehyde 3-phosphate in the intracellular. D-glyceraldehyde-3-phosphate aldose-ketose-isomerase (EC 5.3.1.1), encoded by tpiA.
- D-glyceraldehyde + glycerone phosphate <=> D-fructofuranose 1-phosphate(2-) in the intracellular. D-Fructose 1-phosphate D-glyceraldehyde-3-phosphate-lyase (EC 4.1.2.13), encoded by PAGR_RS03675 or PAGR_RS03680 or fbaA or PAGR_RS08470 or PAGR_RS11475.
- 2 H(+) + Protein histidine + D-fructofuranose 1-phosphate(2-) <=> beta-D-fructofuranose + Protein N(pi)-phospho-L-histidine in the intracellular. Protein-N(pai)-phosphohistidine:sugar N(pai)-phosphotransferase (EC 2.7.1.69), encoded by PAGR_RS03165 or PAGR_RS03685 or PAGR_RS03690 or PAGR_RS03695 or fruB or fruA or PAGR_RS08725 or PAGR_RS08730.
- 2 H(+) + Protein histidine + D-sorbitol-6-phosphate <=> D-mannitol + Protein N(pi)-phospho-L-histidine in the intracellular. Protein-N(pai)-phosphohistidine:sugar N(pai)-phosphotransferase (EC 2.7.1.69), encoded by PAGR_RS21435.
- 2 H(+) + D-mannopyranose 6-phosphate(2-) + Protein histidine <=> D-mannopyranose + Protein N(pi)-phospho-L-histidine in the intracellular. Protein-N(pai)-phosphohistidine:sugar N(pai)-phosphotransferase (EC 2.7.1.69), encoded by PAGR_RS09990 or PAGR_RS09995 or manX.
- 2 H(+) + D-glucitol 6-phosphate + Protein histidine <=> D-glucitol + Protein N(pi)-phospho-L-histidine in the intracellular. Protein-N(pai)-phosphohistidine:sugar N(pai)-phosphotransferase (EC 2.7.1.69), encoded by srlA or srlE or PAGR_RS17235.
- H(+) + D-mannopyranose 6-phosphate(2-) + ADP <=> D-mannopyranose + ATP in the intracellular. ATP:D-mannose 6-phosphotransferase (EC 2.7.1.1, 2.7.1.7), encoded by PAGR_RS09990 or PAGR_RS09995 or manX.
- H(+) + NADH(2-) + beta-D-fructofuranose <=> D-mannitol + NAD(+) in the intracellular. D-Mannitol:NAD+ 2-oxidoreductase (EC 1.1.1.11, 1.1.1.67), encoded by dalD.
- H(+) + NADH(2-) + beta-D-fructofuranose 6-phosphate(2-) <=> NAD(+) + D-sorbitol-6-phosphate in the intracellular. D-Mannitol-1-phosphate:NAD+ 5-oxidoreductase (EC 1.1.1.140, 1.1.1.17), encoded by mtlD.
- H(+) + NADH(2-) + beta-D-fructofuranose 6-phosphate(2-) <=> D-glucitol 6-phosphate + NAD(+) in the intracellular. D-sorbitol-6-phosphate:NAD 2-oxidoreductase (EC 1.1.1.140), encoded by srlD.
- alpha-D-glucose <=> beta-D-fructofuranose in the intracellular. alpha-D-Glucose aldose-ketose-isomerase (EC 5.3.1.5), encoded by xylA or PAGR_RS11425.
- H(+) + ADP + beta-D-fructofuranose 6-phosphate(2-) <=> beta-D-fructofuranose + ATP in the intracellular. ATP:D-fructose 6-phosphotransferase (EC 2.7.1.1, 2.7.1.4), encoded by mak or cscK.
- H(+) + ADP + D-fructofuranose 1-phosphate(2-) <=> beta-D-fructofuranose + ATP in the intracellular. ATP:D-fructose 1-phosphotransferase (EC 2.7.1.3), encoded by PAGR_RS03165 or PAGR_RS03685 or PAGR_RS03690 or PAGR_RS03695 or fruB or fruA or PAGR_RS08725 or PAGR_RS08730.
- H(+) + D-fructofuranose 1,6-bisphosphate(4-) + ADP <=> ATP + D-fructofuranose 1-phosphate(2-) in the intracellular. ATP:D-fructose-1-phosphate 6-phosphotransferase (EC 2.7.1.56), encoded by fruK.
- (S)-lactaldehyde + glycerone phosphate <=> L-rhamnulose 1-phosphate(2-) in the intracellular. L-Rhamnulose-1-phosphate lactaldehyde-lyase (EC 4.1.2.19), encoded by rhaD.
- H(+) + L-rhamnulose 1-phosphate(2-) + ADP <=> L-rhamnulose + ATP in the intracellular. ATP:L-rhamnulose 1-phosphotransferase (EC 2.7.1.5), encoded by rhaB.
- L-rhamnulose <=> L-rhamnopyranose in the intracellular. L-Rhamnose ketol-isomerase (EC 5.3.1.14), encoded by PAGR_RS08180.
- H(+) + D-fructofuranose 1,6-bisphosphate(4-) + ADP <=> ATP + beta-D-fructofuranose 6-phosphate(2-) in the intracellular. ATP:D-fructose-6-phosphate 1-phosphotransferase (EC 2.7.1.11), encoded by pfkA or PAGR_RS11490 or glpX or fbp.
- H2O + D-fructofuranose 1,6-bisphosphate(4-) <=> beta-D-fructofuranose 6-phosphate(2-) + phosphate in the intracellular. D-Fructose-1,6-bisphosphate 1-phosphohydrolase (EC 3.1.3.11), encoded by glpX or fbp or pfkA or PAGR_RS11490.
- beta-D-fructofuranose 6-phosphate(2-) <=> D-mannopyranose 6-phosphate(2-) in the intracellular. D-mannose-6-phosphate aldose-ketose-isomerase (EC 5.3.1.8), encoded by manA.
- H(+) + D-fructofuranose 1,6-bisphosphate(4-) + phosphate <=> diphosphate(3-) + beta-D-fructofuranose 6-phosphate(2-) in the intracellular. diphosphate:D-fructose-6-phosphate 1-phosphotransferase (EC 2.7.1.90), encoded by pfkA or glpX or fbp or PAGR_RS11490.
- 2-(alpha-D-mannosyl)-D-glycerate + phosphate <=> 2-(alpha-D-mannosyl)-3-phosphonatoglycerate(3-) + H2O in the intracellular. alpha-D-mannosyl-3-phosphoglycerate phosphohydrolase (EC 3.1.3.70), encoded by PAGR_RS08865.

Genes: PAGR_RS03675, PAGR_RS03680, fbaA, PAGR_RS08470, PAGR_RS11475, tpiA, pfkA, PAGR_RS11490, glpX, fbp, PAGR_RS03165, PAGR_RS03685, PAGR_RS03690, PAGR_RS03695, fruB, fruA, PAGR_RS08725, PAGR_RS08730, xylA, PAGR_RS11425, dalD, PAGR_RS21435, PAGR_RS09990, PAGR_RS09995, manX, mak, cscK, mtlD, manA, srlD, srlA, srlE, PAGR_RS17235, fruK, PAGR_RS08180, rhaB, rhaD, PAGR_RS08865

Subsystem: Fructose and mannose metabolism